ecoli (jotech/gapseq): sedoheptulose bisphosphate bypass
Organism: an organism or community that the file does not name
5 reactions and 6 genes.

1. D-fructose-1,6-bisphosphate D-glyceraldehyde-3-phosphate-lyase (glycerone-phosphate-forming), EC 4.1.2.13
   D-fructose-1,6-bisphosphate <=> Glycerone-phosphate + Glyceraldehyde3-phosphate  (cytosol)
   Genes: NP_416599.2 or NP_416600.4 or NP_417400.1 or NP_417606.1

2. Sedoheptulose 1,7-bisphosphate D-glyceraldehyde-3-phosphate-lyase, EC 4.1.2.13
   Sedoheptulose 1,7-bisphosphate <=> Glycerone-phosphate + D-Erythrose4-phosphate  (cytosol)
   Genes: NP_416599.2 or NP_416600.4 or NP_417400.1 or NP_417606.1

3. D-Fructose 1-phosphate D-glyceraldehyde-3-phosphate-lyase, EC 4.1.2.13
   D-fructose-1-phosphate <=> Glycerone-phosphate + D-Glyceraldehyde  (cytosol)
   Genes: NP_416599.2 or NP_416600.4 or NP_417400.1 or NP_417606.1

4. beta-D-fructose-1,6-bisphosphate D-glyceraldehyde-3-phosphate-lyase (glycerone-phosphate-forming), EC 4.1.2.13
   1,6-di-O-phosphonato-beta-D-fructofuranose <=> Glycerone-phosphate + Glyceraldehyde3-phosphate  (cytosol)
   Genes: NP_416599.2 or NP_416600.4 or NP_417400.1 or NP_417606.1

5. ATP:Sedoheptulose 7-phosphate 1-phosphotransferase, EC 2.7.1.11
   ATP + Sedoheptulose7-phosphate => H+ + ADP + Sedoheptulose 1,7-bisphosphate  (cytosol)
   Genes: NP_416237.3 or NP_418351.1